Cardiolipin Biosynthesis CL(i-15:0/16:0/a-21:0/i-22:0) (SMP0688380)

Organism: Rattus norvegicus
Category: Metabolite Pathway / Metabolic
Propagated by homology from SMP0236044

Description:
Cardiolipin (CL) is an important component of the inner mitochondrial membrane where it constitutes about 20% of the total lipid composition. It is essential for the optimal function of numerous enzymes that are involved in mitochondrial energy metabolism (Wikipedia). Cardiolipin biosynthesis occurs mainly in the mitochondria, but there also exists an alternative synthesis route for CDP-diacylglycerol that takes place in the endoplasmic reticulum. This second route may supplement this pathway. All membrane-localized enzymes are coloured dark green in the image. First, dihydroxyacetone phosphate (or glycerone phosphate) from glycolysis is used by the cytosolic enzyme glycerol-3-phosphate dehydrogenase [NAD(+)] to synthesize sn-glycerol 3-phosphate. Second, the mitochondrial outer membrane enzyme glycerol-3-phosphate acyltransferase esterifies an acyl-group to the sn-1 position of sn-glycerol 3-phosphate to form 1-acyl-sn-glycerol 3-phosphate (lysophosphatidic acid or LPA). Third, the enzyme 1-acyl-sn-glycerol-3-phosphate acyltransferase converts LPA into phosphatidic acid (PA or 1,2-diacyl-sn-glycerol 3-phosphate) by esterifying an acyl-group to the sn-2 position of the glycerol backbone. PA is then transferred to the inner mitochondrial membrane to continue cardiolipin synthesis. Fourth, magnesium-dependent phosphatidate cytidylyltransferase catalyzes the conversion of PA into CDP-diacylglycerol. Fifth, CDP-diacylglycerol--glycerol-3-phosphate 3-phosphatidyltransferase synthesizes phosphatidylglycerophosphate (PGP). Sixth, phosphatidylglycerophosphatase and protein-tyrosine phosphatase dephosphorylates PGP to form phosphatidylglycerol (PG). Last, cardiolipin synthase catalyzes the synthesis of cardiolipin by transferring a phosphatidyl group from a second CDP-diacylglycerol to PG. It requires a divalent metal cation cofactor.

References:
PMID 15057822, PMID 22673903, PMID 15489334, PMID 15632090